Reactions with no subsystem in an organism or community that the file does not name (part 1 of 7)
Subsystem of Model Exported from COBRA Toolbox (pwendering/COMMIT), a genome-scale metabolic model of an organism or community that the file does not name. It holds 1633 reactions and 754 genes.

1. MNXR95031_c
   H2O + P-methylbenzaldehyde + NAD+ => 2 H+ + NADH + P-toluate  (cytosol)
   Genes: Soil763|Soil763.peg.2830

2. MNXR139350_c
   H2O + P-methylbenzaldehyde + NADP+ <=> H+ + P-toluate + NADPH  (cytosol)
   Genes: Soil763|Soil763.peg.2830

3. MNXR95314_c
   Dodecanoyl CoA n C120CoA C33H54N7O17P3S + NAD+ <=> H+ + NADH + Trans-Dodec-2-enoyl-CoA  (cytosol)
   Genes: Soil763|Soil763.peg.1898

4. MNXR97890_c
   (S)-3-Hydroxydodecanoyl-CoA <=> H2O + Trans-Dodec-2-enoyl-CoA  (cytosol)
   Genes: Soil763|Soil763.peg.1063 or Soil763|Soil763.peg.1093 or Soil763|Soil763.peg.223 or Soil763|Soil763.peg.2624

5. MNXR95313_c
   H+ + NADH + Trans-Dodec-2-enoyl-CoA => Dodecanoyl-CoA (n-C12:0CoA) + NAD+  (cytosol)
   Genes: Soil763|Soil763.peg.2382

6. MNXR95299_c
   FAD + Dodecanoyl-CoA (n-C12:0CoA) => FADH2 + Trans-Dodec-2-enoyl-CoA  (cytosol)
   Genes: Soil763|Soil763.peg.1898

7. MNXR118590_c
   H+ + Dodecanoyl-CoA (n-C12:0CoA) + an oxidized electron-transfer flavoprotein <=> Trans-Dodec-2-enoyl-CoA + a reduced electron-transfer flavoprotein  (cytosol)
   Genes: Soil763|Soil763.peg.2420 or Soil763|Soil763.peg.2940 or Soil763|Soil763.peg.1898

8. MNXR115026_c
   H+ + 2-Methylbutanoyl-CoA + an oxidized electron-transfer flavoprotein <=> Trans-2-Methylbut-2-enoyl-CoA + a reduced electron-transfer flavoprotein  (cytosol)
   Genes: Soil763|Soil763.peg.2940

9. MNXR118568_c
   H+ + Octanoyl-CoA (n-C8:0CoA) + an oxidized electron-transfer flavoprotein <=> Trans-Oct-2-enoyl-CoA + a reduced electron-transfer flavoprotein  (cytosol)
   Genes: Soil763|Soil763.peg.2420 or Soil763|Soil763.peg.2940 or Soil763|Soil763.peg.1898

10. MNXR118595_c
   H+ + Hexanoyl CoA + an oxidized electron-transfer flavoprotein <=> Trans-Hex-2-enoyl-CoA + a reduced electron-transfer flavoprotein  (cytosol)
   Genes: Soil763|Soil763.peg.2420 or Soil763|Soil763.peg.2940 or Soil763|Soil763.peg.1898

11. MNXR116210_c
   H+ + cyclohexane-1-carbonyl-CoA + an oxidized electron-transfer flavoprotein <=> cyclohex-1-ene-1-carbonyl-CoA + a reduced electron-transfer flavoprotein  (cytosol)
   Genes: Soil763|Soil763.peg.2940 or Soil763|Soil763.peg.1898

12. MNXR113928_c
   cyclohexane-1-carbonyl-CoA + Electron-transferring flavoprotein <=> cyclohex-1-ene-1-carbonyl-CoA + Reduced electron-transferring flavoprotein  (cytosol)
   Genes: Soil763|Soil763.peg.2940 or Soil763|Soil763.peg.1898

13. MNXR139277_c
   Propanoyl-CoA + Electron-transferring flavoprotein <=> Acrylyl CoA + Reduced electron-transferring flavoprotein  (cytosol)
   Genes: Soil763|Soil763.peg.2940 or Soil763|Soil763.peg.1898

14. MNXR113456_c
   Glutaryl-CoA + Electron-transferring flavoprotein <=> (E)-glutaconyl-CoA + Reduced electron-transferring flavoprotein  (cytosol)
   Genes: Soil763|Soil763.peg.1181 or Soil763|Soil763.peg.2542 or Soil763|Soil763.peg.773 or Soil763|Soil763.peg.2919

15. MNXR109695_c
   Glutaryl-CoA + 2 an oxidized unknown electron carrier <=> Reduced acceptor + (E)-glutaconyl-CoA  (cytosol)
   Genes: Soil763|Soil763.peg.2940 or Soil763|Soil763.peg.1898

16. MNXR106691_c
   Nitrite + H2O + 2 an oxidized unknown electron carrier <=> Nitrate + Reduced acceptor  (cytosol)
   Genes: Soil763|Soil763.peg.1020 or Soil763|Soil763.peg.305 or Soil763|Soil763.peg.304 or Soil763|Soil763.peg.302

17. MNXR101913_c
   2 H+ + Nitrate + 2 Reduced ferredoxin => Nitrite + H2O + 2 Oxidized ferredoxin  (cytosol)
   Genes: Soil763|Soil763.peg.1020

18. MNXR139024_c
   Nitrite + H2O + 2 Ferricytochrome c C42H52FeN8O6S2 <=> 2 H+ + Nitrate + 4 Ferrocytochrome C  (cytosol)
   Genes: Soil763|Soil763.peg.1020 or Soil763|Soil763.peg.305 or Soil763|Soil763.peg.304 or Soil763|Soil763.peg.302

19. MNXR134590_c
   NADH + 2 NO + 2 O2 <=> H+ + 2 Nitrate + NAD+  (cytosol)
   Genes: Soil763|Soil763.peg.60

20. MNXR134591_c
   2 NO + 2 O2 + NADPH <=> H+ + 2 Nitrate + NADP+  (cytosol)
   Genes: Soil763|Soil763.peg.60

21. MNXR123174_c
   Nitrate + 2 a menaquinol => Nitrite + 2 a menaquinone + H2O  (cytosol)
   Genes: Soil763|Soil763.peg.304 or Soil763|Soil763.peg.305

22. MNXR139707_c
   Nitrate + Hydroquinone (C15603) <=> Nitrite + H2O + Quinone  (cytosol)
   Genes: Soil763|Soil763.peg.305 or Soil763|Soil763.peg.304 or Soil763|Soil763.peg.302

23. MNXR139852_c
   Carbon monoxide + H2O + Quinone <=> CO2 + Hydroquinone (C15603)  (cytosol)
   Genes: Soil763|Soil763.peg.2513 or Soil763|Soil763.peg.2512 or Soil763|Soil763.peg.2511

24. MNXR123809_c
   a menaquinone + L-Malate <=> a menaquinol + Oxaloacetate  (cytosol)
   Genes: Soil763|Soil763.peg.1783

25. MNXR117388_c
   O2 + 4 a menaquinol => 4 a menaquinone + 2 H2O  (cytosol)
   Genes: Soil763|Soil763.peg.2329

26. MNXR123278_c
   6 a menaquinone + Protoporphyrinogen IX => Protoporphyrin + 6 a menaquinol  (cytosol)
   Genes: Soil763|Soil763.peg.2831

27. MNXR99471_c
   Fe2+ + Protoporphyrin => 2 H+ + Protoheme  (cytosol)
   Genes: Soil763|Soil763.peg.1464

28. MNXR115959_c
   H2O + Protoheme + Farnesyl diphosphate => Diphosphate + 2 hemeO  (cytosol)
   Genes: Soil763|Soil763.peg.2464

29. MNXR139535_c
   H2O + Farnesyl diphosphate + Heme <=> H+ + Diphosphate + hemeO  (cytosol)
   Genes: Soil763|Soil763.peg.2464

30. MNXR138966_c
   Fe2+ + Protoporphyrin <=> 2 H+ + Heme  (cytosol)
   Genes: Soil763|Soil763.peg.1464

31. MNXR113515_c
   Thiosulfate + 2 a menaquinol <=> 3 Sulfite + 2 a menaquinone + hydrogen sulfide  (cytosol)
   Genes: Soil763|Soil763.peg.1020

32. MNXR97007_c
   O-Acetyl-L-serine + hydrogen sulfide <=> H+ + Acetate + L-Cysteine  (cytosol)
   Genes: Soil763|Soil763.peg.1886

33. MNXR95413_c
   CoA + Acetate + ATP => Diphosphate + AMP + Acetyl-CoA  (cytosol)
   Genes: Soil763|Soil763.peg.192 or Soil763|Soil763.peg.990

34. MNXR95202_c
   Dodecanoyl CoA n C120CoA C33H54N7O17P3S + Acetyl-CoA <=> CoA + 3-Oxotetradecanoyl-CoA  (cytosol)
   Genes: Soil763|Soil763.peg.2748

35. MNXR95201_c_2
   CoA + 3-Oxotetradecanoyl-CoA => Acetyl-CoA + Dodecanoyl-CoA (n-C12:0CoA)  (cytosol)
   Genes: Soil763|Soil763.peg.2418 or Soil763|Soil763.peg.2623

36. MNXR95204_c
   CoA + 3-Oxooctadecanoyl-CoA <=> Acetyl-CoA + Palmitoyl-CoA (n-C16:0CoA)  (cytosol)
   Genes: Soil763|Soil763.peg.2418 or Soil763|Soil763.peg.2623

37. MNXR95219_c
   Acetyl-CoA + ATP + Bicarbonate => H+ + Malonyl-CoA + ADP + Phosphate  (cytosol)
   Genes: Soil763|Soil763.peg.2849 or Soil763|Soil763.peg.883 or (Soil763|Soil763.peg.883 and Soil763|Soil763.peg.884)

38. MNXR99382_c
   3 H+ + Malonyl-CoA + 2 NADPH + Octanoate (n-C8:0) => CoA + CO2 + Decanoate (n-C10:0) + H2O + 2 NADP+  (cytosol)
   Genes: Soil763|Soil763.peg.1200

39. MNXR95147_c
   Decanoate (n-C10:0) + ATP + Acyl carrier protein => Diphosphate + AMP + Decanoyl-ACP (n-C10:0ACP)  (cytosol)
   Genes: Soil763|Soil763.peg.874

40. MNXR94955_c
   H+ + Malonyl-[acyl-carrier protein] + Decanoyl-ACP (n-C10:0ACP) => CO2 + 3-Oxododecanoyl-[acyl-carrier protein] + Acyl carrier protein  (cytosol)
   Genes: Soil763|Soil763.peg.1846 or Soil763|Soil763.peg.1872

41. MNXR94942_c
   H+ + 3-Oxododecanoyl-[acyl-carrier protein] + NADPH <=> (R)-3-Hydroxydodecanoyl-[acyl-carrier protein] + NADP+  (cytosol)
   Genes: Soil763|Soil763.peg.2142 or Soil763|Soil763.peg.2417 or Soil763|Soil763.peg.771 or Soil763|Soil763.peg.816 or Soil763|Soil763.peg.892

42. MNXR94870_c
   CoA + (R)-3-Hydroxydodecanoyl-[acyl-carrier protein] <=> (R)-3-Hydroxydodecanoyl-CoA + Acyl carrier protein  (cytosol)

43. MNXR104021_c
   H+ + NADPH + 3-Oxododecanoyl-CoA <=> (R)-3-Hydroxydodecanoyl-CoA + NADP+  (cytosol)

44. MNXR95138_c
   Tetradecanoate (n-C14:0) + ATP + Acyl carrier protein => Diphosphate + AMP + Myristoyl-ACP (n-C14:0ACP)  (cytosol)
   Genes: Soil763|Soil763.peg.874

45. MNXR94959_c
   H+ + Malonyl-[acyl-carrier protein] + Myristoyl-ACP (n-C14:0ACP) => CO2 + 3-Oxohexadecanoyl-[acyl-carrier protein] + Acyl carrier protein  (cytosol)
   Genes: Soil763|Soil763.peg.1846 or Soil763|Soil763.peg.1872

46. MNXR94946_c
   H+ + 3-Oxohexadecanoyl-[acyl-carrier protein] + NADPH <=> R-3-hydroxypalmitoyl-[acyl-carrier protein] + NADP+  (cytosol)
   Genes: Soil763|Soil763.peg.2142 or Soil763|Soil763.peg.2417 or Soil763|Soil763.peg.771 or Soil763|Soil763.peg.816 or Soil763|Soil763.peg.892

47. MNXR94881_c
   R-3-hydroxypalmitoyl-[acyl-carrier protein] => H2O + Trans-Hexadec-2-enoyl-[acyl-carrier protein]  (cytosol)

48. MNXR97855_c
   H+ + NADH + Trans-Hexadec-2-enoyl-[acyl-carrier protein] => Palmitoyl-ACP (n-C16:0ACP) + NAD+  (cytosol)

49. MNXR94961_c
   H+ + Malonyl-[acyl-carrier protein] + Palmitoyl-ACP (n-C16:0ACP) => CO2 + 3-Oxooctadecanoyl-[acyl-carrier protein] + Acyl carrier protein  (cytosol)
   Genes: Soil763|Soil763.peg.1846 or Soil763|Soil763.peg.1872

50. MNXR94948_c
   H+ + 3-Oxooctadecanoyl-[acyl-carrier protein] + NADPH <=> NADP+ + (R)-3-Hydroxyoctadecanoyl-[acyl-carrier protein]  (cytosol)
   Genes: Soil763|Soil763.peg.2142 or Soil763|Soil763.peg.2417 or Soil763|Soil763.peg.771 or Soil763|Soil763.peg.816 or Soil763|Soil763.peg.892

51. MNXR94883_c
   (R)-3-Hydroxyoctadecanoyl-[acyl-carrier protein] => H2O + Trans-octadec-2-enoyl-[acyl-carrier protein]  (cytosol)

52. MNXR97860_c
   H+ + Trans-octadec-2-enoyl-[acyl-carrier protein] + NADPH => Octadecanoyl-ACP (n-C18:0ACP) + NADP+  (cytosol)

53. MNXR95400_c
   H+ + Octadecanoyl-ACP (n-C18:0ACP) + Phosphate => Octadecanoyl-phosphate (n-C18:0) + Acyl carrier protein  (cytosol)

54. MNXR95881_c
   Octadecanoyl-phosphate (n-C18:0) + H2O => 2 H+ + Octadecanoate (n-C18:0) + Phosphate  (cytosol)
   Genes: Soil763|Soil763.peg.2072

55. MNXR94762_c
   Octadecanoate (n-C18:0) + ATP + 2-Acyl-sn-glycero-3-phosphoethanolamine (n-C18:0) => Diphosphate + AMP + Phosphatidylethanolamine (dioctadecanoyl, n-C18:0)  (cytosol)
   Genes: Soil763|Soil763.peg.874

56. MNXR94776_c
   2-Acyl-sn-glycero-3-phosphoglycerol (n-C18:0) + Octadecanoate (n-C18:0) + ATP => Diphosphate + AMP + Phosphatidylglycerol (dioctadecanoyl, n-C18:0)  (cytosol)
   Genes: Soil763|Soil763.peg.874

57. MNXR95145_c
   Octadecanoate (n-C18:0) + ATP + Acyl carrier protein => Diphosphate + AMP + Octadecanoyl-ACP (n-C18:0ACP)  (cytosol)
   Genes: Soil763|Soil763.peg.874

58. MNXR99259_c
   9 CoA + 8 H2O + Octadecanoate (n-C18:0) + ATP + 8 FAD + 8 NAD+ => 8 H+ + 8 NADH + Diphosphate + AMP + 9 Acetyl-CoA + 8 FADH2  (cytosol)
   Genes: (Soil763|Soil763.peg.1064 and Soil763|Soil763.peg.2543) or (Soil763|Soil763.peg.2623 and Soil763|Soil763.peg.908)

59. MNXR95259_c
   Acetyl-CoA + L-Glutamate => H+ + CoA + N-Acetyl-L-glutamate  (cytosol)
   Genes: Soil763|Soil763.peg.3058 or Soil763|Soil763.peg.392

60. MNXR95256_c
   ATP + N-Acetyl-L-glutamate => N-Acetyl-L-glutamyl 5-phosphate + ADP  (cytosol)
   Genes: Soil763|Soil763.peg.3059

61. MNXR95530_c
   H+ + N-Acetyl-L-glutamyl 5-phosphate + NADPH => N-Acetyl-L-glutamate 5-semialdehyde + NADP+ + Phosphate  (cytosol)
   Genes: Soil763|Soil763.peg.3057

62. MNXR95388_c
   2-Oxoglutarate + N2-Acetyl-L-ornithine <=> N-Acetyl-L-glutamate 5-semialdehyde + L-Glutamate  (cytosol)
   Genes: Soil763|Soil763.peg.3060

63. MNXR101860_c
   N-Acetyl-L-glutamate 5-semialdehyde + H2O => L-Glutamate 5-semialdehyde + Acetate  (cytosol)
   Genes: Soil763|Soil763.peg.2383

64. MNXR103352_c
   H2O + L-Glutamate 5-semialdehyde + NAD+ => 2 H+ + NADH + L-Glutamate  (cytosol)
   Genes: Soil763|Soil763.peg.734

65. MNXR95698_c
   2-Oxoglutarate + L-Alanine <=> Pyruvate + L-Glutamate  (cytosol)
   Genes: Soil763|Soil763.peg.1383

66. MNXR95260_c
   H+ + 2-Oxobutanoate + Pyruvate => (S)-2-Aceto-2-hydroxybutanoate + CO2  (cytosol)
   Genes: Soil763|Soil763.peg.121 or Soil763|Soil763.peg.2049 or Soil763|Soil763.peg.2122

67. MNXR100902_c
   H+ + (S)-2-Aceto-2-hydroxybutanoate + NADPH => (R)-2,3-Dihydroxy-3-methylpentanoate + NADP+  (cytosol)
   Genes: Soil763|Soil763.peg.1798

68. MNXR97359_c
   (R)-2,3-Dihydroxy-3-methylpentanoate => H2O + (S)-3-Methyl-2-oxopentanoate  (cytosol)

69. MNXR102174_c
   CoA + (S)-3-Methyl-2-oxopentanoate + NAD+ => NADH + CO2 + 2-Methylbutanoyl-CoA  (cytosol)
   Genes: Soil763|Soil763.peg.1098 or Soil763|Soil763.peg.2936 or (Soil763|Soil763.peg.1098 and Soil763|Soil763.peg.2666)

70. MNXR95309_c
   O2 + 2 2-Methylbutanoyl-CoA => 2 H2O + 2 Trans-2-Methylbut-2-enoyl-CoA  (cytosol)
   Genes: Soil763|Soil763.peg.2382 or Soil763|Soil763.peg.2940

71. MNXR97894_c
   H2O + Trans-2-Methylbut-2-enoyl-CoA => (S)-3-Hydroxy-2-methylbutyryl-CoA  (cytosol)
   Genes: Soil763|Soil763.peg.1093

72. MNXR100550_c
   (S)-3-Hydroxy-2-methylbutyryl-CoA + NAD+ <=> H+ + NADH + 2-Methyl-3-acetoacetyl-CoA  (cytosol)

73. MNXR95195_c
   CoA + 2-Methyl-3-acetoacetyl-CoA => Acetyl-CoA + Propanoyl-CoA  (cytosol)
   Genes: Soil763|Soil763.peg.2452 or Soil763|Soil763.peg.2748

74. MNXR95376_c
   Acetyl-CoA + Acyl carrier protein <=> CoA + Acetyl-ACP  (cytosol)
   Genes: Soil763|Soil763.peg.1846 or Soil763|Soil763.peg.1873

75. MNXR100912_c
   H+ + Acetyl-ACP + Malonyl-[acyl-carrier protein] => Acetoacetyl-ACP + CO2 + Acyl carrier protein  (cytosol)
   Genes: Soil763|Soil763.peg.1846 or Soil763|Soil763.peg.1872 or (Soil763|Soil763.peg.1846 and Soil763|Soil763.peg.1872)

76. MNXR94950_c
   H+ + Acetoacetyl-ACP + NADPH <=> NADP+ + (3R)-3-Hydroxyacyl-[acyl-carrier protein]  (cytosol)
   Genes: Soil763|Soil763.peg.2142 or Soil763|Soil763.peg.2417 or Soil763|Soil763.peg.771 or Soil763|Soil763.peg.816 or Soil763|Soil763.peg.892

77. MNXR94885_c
   (3R)-3-Hydroxyacyl-[acyl-carrier protein] => H2O + But-2-enoyl-[acyl-carrier protein]  (cytosol)

78. MNXR97864_c
   H+ + But-2-enoyl-[acyl-carrier protein] + NADPH => NADP+ + Butyryl-ACP (n-C4:0ACP)  (cytosol)

79. MNXR94963_c
   H+ + Malonyl-[acyl-carrier protein] + Butyryl-ACP (n-C4:0ACP) => CO2 + 3-Oxohexanoyl-[acyl-carrier protein] + Acyl carrier protein  (cytosol)
   Genes: Soil763|Soil763.peg.1846 or Soil763|Soil763.peg.1872

80. MNXR94952_c
   H+ + 3-Oxohexanoyl-[acyl-carrier protein] + NADPH <=> (R)-3-Hydroxyhexanoyl-[acyl-carrier protein] + NADP+  (cytosol)
   Genes: Soil763|Soil763.peg.2142 or Soil763|Soil763.peg.2417 or Soil763|Soil763.peg.771 or Soil763|Soil763.peg.816 or Soil763|Soil763.peg.892

81. MNXR94887_c
   (R)-3-Hydroxyhexanoyl-[acyl-carrier protein] => H2O + Trans-Hex-2-enoyl-[acyl-carrier protein]  (cytosol)

82. MNXR97865_c
   H+ + NADH + Trans-Hex-2-enoyl-[acyl-carrier protein] => NAD+ + Hexanoyl-ACP (n-C6:0ACP)  (cytosol)

83. MNXR94964_c
   H+ + Malonyl-[acyl-carrier protein] + Hexanoyl-ACP (n-C6:0ACP) => CO2 + 3-Oxooctanoyl-[acyl-carrier protein] + Acyl carrier protein  (cytosol)
   Genes: Soil763|Soil763.peg.1846 or Soil763|Soil763.peg.1872

84. MNXR94953_c
   H+ + 3-Oxooctanoyl-[acyl-carrier protein] + NADPH => (R)-3-Hydroxyoctanoyl-[acyl-carrier protein] + NADP+  (cytosol)
   Genes: Soil763|Soil763.peg.771 or Soil763|Soil763.peg.969 or Soil763|Soil763.peg.892

85. MNXR94888_c
   (R)-3-Hydroxyoctanoyl-[acyl-carrier protein] => H2O + Trans-Oct-2-enoyl-[acyl-carrier protein]  (cytosol)

86. MNXR97867_c
   H+ + NADH + Trans-Oct-2-enoyl-[acyl-carrier protein] => NAD+ + Octanoyl-ACP (n-C8:0ACP)  (cytosol)

87. MNXR94954_c
   H+ + Malonyl-[acyl-carrier protein] + Octanoyl-ACP (n-C8:0ACP) => CO2 + 3-Oxodecanoyl-[acyl-carrier protein] + Acyl carrier protein  (cytosol)
   Genes: Soil763|Soil763.peg.1846 or Soil763|Soil763.peg.1872

88. MNXR94941_c
   H+ + 3-Oxodecanoyl-[acyl-carrier protein] + NADPH => NADP+ + (R)-3-Hydroxydecanoyl-[acyl-carrier protein]  (cytosol)
   Genes: Soil763|Soil763.peg.771 or Soil763|Soil763.peg.969 or Soil763|Soil763.peg.892

89. MNXR94876_c
   (R)-3-Hydroxydecanoyl-[acyl-carrier protein] => H2O + Trans-Dec-2-enoyl-[acyl-carrier protein]  (cytosol)

90. MNXR104659_c
   Trans-Dec-2-enoyl-[acyl-carrier protein] <=> Cis-dec-3-enoyl-[acyl-carrier protein] (n-C10:1)  (cytosol)

91. MNXR94956_c
   H+ + Malonyl-[acyl-carrier protein] + Cis-dec-3-enoyl-[acyl-carrier protein] (n-C10:1) => CO2 + 3-oxo-cis-dodec-5-enoyl-[acyl-carrier protein] + Acyl carrier protein  (cytosol)
   Genes: Soil763|Soil763.peg.1846 or Soil763|Soil763.peg.1872

92. MNXR94943_c
   H+ + NADPH + 3-oxo-cis-dodec-5-enoyl-[acyl-carrier protein] => NADP+ + (R)-3-hydroxy-cis-dodec-5-enoyl-[acyl-carrier protein]  (cytosol)
   Genes: Soil763|Soil763.peg.2142 or Soil763|Soil763.peg.2417 or Soil763|Soil763.peg.771 or Soil763|Soil763.peg.816 or Soil763|Soil763.peg.892

93. MNXR94878_c
   (R)-3-hydroxy-cis-dodec-5-enoyl-[acyl-carrier protein] => H2O + Trans-3-cis-5-dodecenoyl-[acyl-carrier protein]  (cytosol)

94. MNXR97849_c
   H+ + NADH + Trans-3-cis-5-dodecenoyl-[acyl-carrier protein] => Cis-dodec-5-enoyl-[acyl-carrier protein] (n-C12:1) + NAD+  (cytosol)

95. MNXR94958_c
   H+ + Cis-dodec-5-enoyl-[acyl-carrier protein] (n-C12:1) + Malonyl-[acyl-carrier protein] => CO2 + 3-oxo-cis-myristol-7-eoyl-[acyl-carrier protein] + Acyl carrier protein  (cytosol)
   Genes: Soil763|Soil763.peg.1846 or Soil763|Soil763.peg.1872

96. MNXR94945_c
   H+ + NADPH + 3-oxo-cis-myristol-7-eoyl-[acyl-carrier protein] => NADP+ + (R)-3-hydroxy-cis-myristol-7-eoyl-[acyl-carrier protein]  (cytosol)
   Genes: Soil763|Soil763.peg.2142 or Soil763|Soil763.peg.2417 or Soil763|Soil763.peg.771 or Soil763|Soil763.peg.816 or Soil763|Soil763.peg.892

97. MNXR94880_c
   (R)-3-hydroxy-cis-myristol-7-eoyl-[acyl-carrier protein] => H2O + Trans-3-cis-7-myristoleoyl-[acyl-carrier protein]  (cytosol)

98. MNXR97853_c
   H+ + NADH + Trans-3-cis-7-myristoleoyl-[acyl-carrier protein] => Cis-tetradec-7-enoyl-[acyl-carrier protein] (n-C14:1) + NAD+  (cytosol)

99. MNXR94960_c
   H+ + Cis-tetradec-7-enoyl-[acyl-carrier protein] (n-C14:1) + Malonyl-[acyl-carrier protein] => CO2 + 3-oxo-cis-palm-9-eoyl-[acyl-carrier protein] + Acyl carrier protein  (cytosol)
   Genes: Soil763|Soil763.peg.1846 or Soil763|Soil763.peg.1872

100. MNXR94947_c
   H+ + NADPH + 3-oxo-cis-palm-9-eoyl-[acyl-carrier protein] => NADP+ + (R)-3-hydroxy-cis-palm-9-eoyl-[acyl-carrier protein]  (cytosol)
   Genes: Soil763|Soil763.peg.2142 or Soil763|Soil763.peg.2417 or Soil763|Soil763.peg.771 or Soil763|Soil763.peg.816 or Soil763|Soil763.peg.892

101. MNXR94882_c
   (R)-3-hydroxy-cis-palm-9-eoyl-[acyl-carrier protein] => H2O + Trans-3-cis-9-palmitoleoyl-[acyl-carrier protein]  (cytosol)

102. MNXR97857_c
   H+ + NADH + Trans-3-cis-9-palmitoleoyl-[acyl-carrier protein] => NAD+ + Cis-hexadec-9-enoyl-[acyl-carrier protein] (n-C16:1)  (cytosol)

103. MNXR94962_c
   H+ + Malonyl-[acyl-carrier protein] + Cis-hexadec-9-enoyl-[acyl-carrier protein] (n-C16:1) => CO2 + 3-oxo-cis-vacc-11-enoyl-[acyl-carrier protein] + Acyl carrier protein  (cytosol)
   Genes: Soil763|Soil763.peg.1846 or Soil763|Soil763.peg.1872

104. MNXR94949_c
   H+ + NADPH + 3-oxo-cis-vacc-11-enoyl-[acyl-carrier protein] => NADP+ + (R)-3-hydroxy-cis-vacc-11-enoyl-[acyl-carrier protein]  (cytosol)
   Genes: Soil763|Soil763.peg.2142 or Soil763|Soil763.peg.2417 or Soil763|Soil763.peg.771 or Soil763|Soil763.peg.816 or Soil763|Soil763.peg.892

105. MNXR94884_c
   (R)-3-hydroxy-cis-vacc-11-enoyl-[acyl-carrier protein] => H2O + Trans-3-cis-11-vacceoyl-[acyl-carrier protein]  (cytosol)

106. MNXR97861_c
   H+ + NADH + Trans-3-cis-11-vacceoyl-[acyl-carrier protein] => NAD+ + Cis-octadec-11-enoyl-[acyl-carrier protein] (n-C18:1)  (cytosol)

107. MNXR95401_c
   H+ + Cis-octadec-11-enoyl-[acyl-carrier protein] (n-C18:1) + Phosphate => Octadecanoyl-phosphate (n-C18:1) + Acyl carrier protein  (cytosol)

108. MNXR95882_c
   Octadecanoyl-phosphate (n-C18:1) + H2O => 2 H+ + Octadecenoate (n-C18:1) + Phosphate  (cytosol)
   Genes: Soil763|Soil763.peg.2072

109. MNXR94763_c
   ATP + Octadecenoate (n-C18:1) + 2-Acyl-sn-glycero-3-phosphoethanolamine (n-C18:1) => Diphosphate + AMP + Phosphatidylethanolamine (dioctadec-11-enoyl, n-C18:1)  (cytosol)
   Genes: Soil763|Soil763.peg.874

110. MNXR94777_c
   ATP + Octadecenoate (n-C18:1) + 2-Acyl-sn-glycero-3-phosphoglycerol (n-C18:1) => Diphosphate + AMP + Phosphatidylglycerol (dioctadec-11-enoyl, n-C18:1)  (cytosol)
   Genes: Soil763|Soil763.peg.874

111. MNXR95144_c
   ATP + Octadecenoate (n-C18:1) + Acyl carrier protein => Diphosphate + AMP + Cis-octadec-11-enoyl-[acyl-carrier protein] (n-C18:1)  (cytosol)
   Genes: Soil763|Soil763.peg.874

112. MNXR95567_c
   Cis-octadec-11-enoyl-[acyl-carrier protein] (n-C18:1) + 1-octadec-11-enoyl-sn-glycerol 3-phosphate => 1,2-dioctadec-11-enoyl-sn-glycerol 3-phosphate + Acyl carrier protein  (cytosol)

113. MNXR97161_c
   H+ + CTP + 1,2-dioctadec-11-enoyl-sn-glycerol 3-phosphate => Diphosphate + CDP-1,2-dioctadec-11-enoylglycerol  (cytosol)

114. MNXR102596_c
   CDP-1,2-dioctadec-11-enoylglycerol + Glycerol 3-phosphate => H+ + CMP + Phosphatidylglycerophosphate (dioctadec-11-enoyl, n-C18:1)  (cytosol)

115. MNXR95141_c
   ATP + Tetradecenoate (n-C14:1) + Acyl carrier protein => Diphosphate + AMP + Cis-tetradec-7-enoyl-[acyl-carrier protein] (n-C14:1)  (cytosol)
   Genes: Soil763|Soil763.peg.874

116. MNXR95397_c
   H+ + Cis-tetradec-7-enoyl-[acyl-carrier protein] (n-C14:1) + Phosphate => Tetradecanoyl-phosphate (n-C14:1) + Acyl carrier protein  (cytosol)

117. MNXR95878_c
   Tetradecanoyl-phosphate (n-C14:1) + H2O => 2 H+ + Tetradecenoate (n-C14:1) + Phosphate  (cytosol)
   Genes: Soil763|Soil763.peg.2072

118. MNXR94759_c
   ATP + 2-Acyl-sn-glycero-3-phosphoethanolamine (n-C14:1) + Tetradecenoate (n-C14:1) => Diphosphate + AMP + Phosphatidylethanolamine (ditetradec-7-enoyl, n-C14:1)  (cytosol)
   Genes: Soil763|Soil763.peg.874

119. MNXR94773_c
   ATP + 2-Acyl-sn-glycero-3-phosphoglycerol (n-C14:1) + Tetradecenoate (n-C14:1) => Diphosphate + AMP + Phosphatidylglycerol (ditetradec-7-enoyl, n-C14:1)  (cytosol)
   Genes: Soil763|Soil763.peg.874

120. MNXR95142_c
   Hexadecanoate (n-C16:0) + ATP + Acyl carrier protein => Diphosphate + AMP + Palmitoyl-ACP (n-C16:0ACP)  (cytosol)
   Genes: Soil763|Soil763.peg.874

121. MNXR95398_c
   H+ + Palmitoyl-ACP (n-C16:0ACP) + Phosphate => Hexadecanoyl-phosphate (n-C16:0) + Acyl carrier protein  (cytosol)

122. MNXR95879_c
   Hexadecanoyl-phosphate (n-C16:0) + H2O => 2 H+ + Hexadecanoate (n-C16:0) + Phosphate  (cytosol)
   Genes: Soil763|Soil763.peg.2072

123. MNXR94760_c
   Hexadecanoate (n-C16:0) + ATP + 2-Acyl-sn-glycero-3-phosphoethanolamine (n-C16:0) => Diphosphate + AMP + Phosphatidylethanolamine (dihexadecanoyl, n-C16:0)  (cytosol)
   Genes: Soil763|Soil763.peg.874

124. MNXR94774_c
   Hexadecanoate (n-C16:0) + ATP + 2-Acyl-sn-glycero-3-phosphoglycerol (n-C16:0) => Diphosphate + AMP + Phosphatidylglycerol (dihexadecanoyl, n-C16:0)  (cytosol)
   Genes: Soil763|Soil763.peg.874

125. MNXR99153_c
   Hexadecanoate (n-C16:0) + CoA + ATP => Diphosphate + AMP + Palmitoyl-CoA (n-C16:0CoA)  (cytosol)
   Genes: Soil763|Soil763.peg.1170 or Soil763|Soil763.peg.2453 or Soil763|Soil763.peg.2507 or Soil763|Soil763.peg.2544 or Soil763|Soil763.peg.3114 or Soil763|Soil763.peg.775

126. MNXR95301_c
   FAD + Palmitoyl-CoA (n-C16:0CoA) <=> FADH2 + Trans-Hexadec-2-enoyl-CoA  (cytosol)
   Genes: Soil763|Soil763.peg.1898

127. MNXR96941_c
   Hexadecenoyl-CoA (n-C16:1CoA) <=> Trans-Hexadec-2-enoyl-CoA  (cytosol)
   Genes: Soil763|Soil763.peg.1063 or Soil763|Soil763.peg.1093

128. MNXR95316_c
   H+ + NADH + Trans-Hexadec-2-enoyl-CoA => NAD+ + Palmitoyl-CoA (n-C16:0CoA)  (cytosol)
   Genes: Soil763|Soil763.peg.2382

129. MNXR97238_c
   H+ + O2 + NADPH + Palmitoyl-CoA (n-C16:0CoA) => 2 H2O + NADP+ + Hexadecenoyl-CoA (n-C16:1CoA)  (cytosol)
   Genes: Soil763|Soil763.peg.380

130. MNXR99132_c
   H2O + Hexadecenoyl-CoA (n-C16:1CoA) => H+ + CoA + Hexadecenoate (n-C16:1)  (cytosol)
   Genes: Soil763|Soil763.peg.1906 or Soil763|Soil763.peg.564

131. MNXR94761_c
   ATP + 2-Acyl-sn-glycero-3-phosphoethanolamine (n-C16:1) + Hexadecenoate (n-C16:1) => Diphosphate + AMP + Phosphatidylethanolamine (dihexadec-9enoyl, n-C16:1)  (cytosol)
   Genes: Soil763|Soil763.peg.874

132. MNXR94775_c
   ATP + 2-Acyl-sn-glycero-3-phosphoglycerol (n-C16:1) + Hexadecenoate (n-C16:1) => Diphosphate + AMP + Phosphatidylglycerol (dihexadec-9-enoyl, n-C16:1)  (cytosol)
   Genes: Soil763|Soil763.peg.874

133. MNXR95143_c
   ATP + Acyl carrier protein + Hexadecenoate (n-C16:1) => Diphosphate + AMP + Cis-hexadec-9-enoyl-[acyl-carrier protein] (n-C16:1)  (cytosol)
   Genes: Soil763|Soil763.peg.874

134. MNXR95399_c
   H+ + Cis-hexadec-9-enoyl-[acyl-carrier protein] (n-C16:1) + Phosphate => Hexadecanoyl-phosphate (n-C16:1) + Acyl carrier protein  (cytosol)

135. MNXR95880_c
   Hexadecanoyl-phosphate (n-C16:1) + H2O => 2 H+ + Phosphate + Hexadecenoate (n-C16:1)  (cytosol)
   Genes: Soil763|Soil763.peg.2072

136. MNXR99156_c
   CoA + ATP + Hexadecenoate (n-C16:1) => Diphosphate + AMP + Hexadecenoyl-CoA (n-C16:1CoA)  (cytosol)
   Genes: Soil763|Soil763.peg.1170 or Soil763|Soil763.peg.2453 or Soil763|Soil763.peg.2507 or Soil763|Soil763.peg.2544

137. MNXR99247_c
   8 CoA + 7 H2O + ATP + 6 FAD + 7 NAD+ + Hexadecenoate (n-C16:1) => 7 H+ + 7 NADH + Diphosphate + AMP + 8 Acetyl-CoA + 6 FADH2  (cytosol)
   Genes: Soil763|Soil763.peg.1064 and Soil763|Soil763.peg.2543

138. MNXR138054_c
   H2O + Acetyl-CoA + 2,3,4,5-Tetrahydrodipicolinate => CoA + N Acetyl L 2 amino 6 oxopimelate C9H11NO6  (cytosol)

139. MNXR95903_c
   N Acetyl L 2 amino 6 oxopimelate C9H11NO6 + L-Glutamate => N6 Acetyl LL 2 6 diaminopimelate C9H15N2O5 + 2-Oxoglutarate  (cytosol)
   Genes: Soil763|Soil763.peg.2971

140. MNXR95477_c
   N6 Acetyl LL 2 6 diaminopimelate C9H15N2O5 + H2O <=> Acetate + LL-2,6-Diaminoheptanedioate  (cytosol)
   Genes: Soil763|Soil763.peg.2720

141. MNXR97007_c
   O-Acetyl-L-serine + Hydrogen sulfide <=> Acetate + L-Cysteine  (cytosol)
   Genes: Soil763|Soil763.peg.1886 or Soil763|Soil763.peg.1681

142. MNXR134353_c
   L-Cysteine + O Acetyl L homoserine C6H11NO4 <=> H+ + Acetate + Cystathionine  (cytosol)
   Genes: Soil763|Soil763.peg.25

143. MNXR106436_c
   CoA + Acetate + ATP <=> Acetyl-CoA + ADP + Phosphate  (cytosol)
   Genes: Soil763|Soil763.peg.2649

144. MNXR96920_c
   H2O + Acetyl-CoA + Oxaloacetate => H+ + CoA + Citrate  (cytosol)
   Genes: Soil763|Soil763.peg.1422 or Soil763|Soil763.peg.3089

145. MNXR95384_c
   Citrate <=> Isocitrate  (cytosol)
   Genes: Soil763|Soil763.peg.2635

146. MNXR100781_c
   NADP+ + Isocitrate <=> CO2 + 2-Oxoglutarate + NADPH  (cytosol)
   Genes: Soil763|Soil763.peg.2688

147. MNXR95186_c
   4-Aminobutanoate + 2-Oxoglutarate => Succinic semialdehyde + L-Glutamate  (cytosol)
   Genes: Soil763|Soil763.peg.1139

148. MNXR104370_c
   Succinic semialdehyde + Isochorismate => Pyruvate + 2-Succinyl-6-hydroxy-2,4-cyclohexadiene-1-carboxylate  (cytosol)
   Genes: Soil763|Soil763.peg.1109

149. MNXR104613_c
   2-Succinyl-6-hydroxy-2,4-cyclohexadiene-1-carboxylate => O-Succinylbenzoate + H2O  (cytosol)
   Genes: Soil763|Soil763.peg.1106

150. MNXR104612_c
   CoA + O-Succinylbenzoate + ATP => Diphosphate + O-Succinylbenzoyl-CoA + AMP  (cytosol)
   Genes: Soil763|Soil763.peg.1052 or Soil763|Soil763.peg.775

151. MNXR102012_c
   O-Succinylbenzoyl-CoA => CoA + 1,4-Dihydroxy-2-naphthoate  (cytosol)
   Genes: Soil763|Soil763.peg.1053

152. MNXR97406_c
   1,4-Dihydroxy-2-naphthoate + All-trans-Octaprenyl diphosphate => H+ + Diphosphate + CO2 + 2-Demethylmenaquinone 8  (cytosol)
   Genes: Soil763|Soil763.peg.1051

153. MNXR95822_c
   H+ + S-Adenosyl-L-methionine + 2-Demethylmenaquinone 8 => S-Adenosyl-L-homocysteine + Menaquinol 8  (cytosol)
   Genes: Soil763|Soil763.peg.1115

154. MNXR95492_c
   S-Adenosyl-L-homocysteine + H2O <=> Homocysteine + Adenosine  (cytosol)
   Genes: Soil763|Soil763.peg.2786

155. MNXR106903_c
   Homocysteine + L-Serine <=> H2O + Cystathionine  (cytosol)
   Genes: Soil763|Soil763.peg.1175

156. MNXR107552_c
   H+ + Succinate + Cystathionine <=> L-Cysteine + O-Succinyl-L-homoserine  (cytosol)
   Genes: Soil763|Soil763.peg.25

157. MNXR103118_c
   D-4'-Phosphopantothenate + L-Cysteine + CTP => H+ + CDP + N-((R)-4-Phosphopantothenoyl)-L-cysteine + Phosphate  (cytosol)
   Genes: Soil763|Soil763.peg.2283

158. MNXR97047_c
   ATP + CMP <=> CDP + ADP  (cytosol)
   Genes: Soil763|Soil763.peg.3102 or Soil763|Soil763.peg.404

159. MNXR104064_c
   CDP + Reduced thioredoxin => Oxidized thioredoxin + H2O + DCDP  (cytosol)
   Genes: Soil763|Soil763.peg.1967 or Soil763|Soil763.peg.3183 or Soil763|Soil763.peg.527 or (Soil763|Soil763.peg.1968 and Soil763|Soil763.peg.1969)

160. MNXR104766_c
   H+ + Oxidized thioredoxin + NADPH => NADP+ + Reduced thioredoxin  (cytosol)
   Genes: Soil763|Soil763.peg.2968 or Soil763|Soil763.peg.3183 or Soil763|Soil763.peg.3191 or Soil763|Soil763.peg.527 or Soil763|Soil763.peg.528

161. MNXR101484_c
   L-Methionine Sulfoxide + Reduced thioredoxin => Oxidized thioredoxin + H2O + L-Methionine  (cytosol)
   Genes: Soil763|Soil763.peg.1887 or Soil763|Soil763.peg.3183 or Soil763|Soil763.peg.527 or (Soil763|Soil763.peg.1887 and Soil763|Soil763.peg.3183) or (Soil763|Soil763.peg.1887 and Soil763|Soil763.peg.527)

162. MNXR138033_c
   H+ + Thiosulfate + O Acetyl L homoserine C6H11NO4 + 2 Reduced thioredoxin <=> 3 Sulfite + 2 Oxidized thioredoxin + Acetate + L-Homocysteine  (cytosol)
   Genes: Soil763|Soil763.peg.1176 or Soil763|Soil763.peg.2886 or Soil763|Soil763.peg.176

163. MNXR104299_c
   S-Sulfo-L-cysteine + 2 Reduced glutathione <=> H+ + Sulfite + Oxidized glutathione + L-Cysteine  (cytosol)

164. MNXR104653_c
   8 H+ + Sulfite + 6 Reduced ferredoxin => 3 H2O + Hydrogen sulfide + 6 Oxidized ferredoxin  (cytosol)

165. MNXR103066_c
   CoA + Pyruvate + 2 Oxidized ferredoxin => H+ + CO2 + Acetyl-CoA + 2 Reduced ferredoxin  (cytosol)

166. MNXR99642_c
   H+ + NADP+ + Reduced ferredoxin <=> NADPH + Oxidized ferredoxin  (cytosol)
   Genes: Soil763|Soil763.peg.1143 or Soil763|Soil763.peg.1133

167. MNXR100551_c
   H2 + 4 Oxidized ferredoxin <=> 2 H+ + 4 Reduced ferredoxin  (cytosol)
   Genes: Soil763|Soil763.peg.744 or Soil763|Soil763.peg.746

168. MNXR109914_c
   2 H+ + 1-hydroxy-2-methyl-2-(E)-butenyl 4-diphosphate + 4 Reduced ferredoxin => H2O + Isopentenyl diphosphate + 4 Oxidized ferredoxin  (cytosol)
   Genes: Soil763|Soil763.peg.1388

169. MNXR113463_c
   H2O + 2 L-Glutamate + 4 Oxidized ferredoxin => 2 H+ + 2 Ammonium + 2-Oxoglutarate + 4 Reduced ferredoxin  (cytosol)
   Genes: Soil763|Soil763.peg.2581

170. MNXR111778_c
   2 H+ + 1-hydroxy-2-methyl-2-(E)-butenyl 4-diphosphate + 4 Reduced ferredoxin => Dimethylallyl diphosphate + H2O + 4 Oxidized ferredoxin  (cytosol)
   Genes: Soil763|Soil763.peg.1388

171. MNXR97512_c
   Dimethylallyl diphosphate + Isopentenyl diphosphate => Geranyl diphosphate + Diphosphate  (cytosol)
   Genes: Soil763|Soil763.peg.3124

172. MNXR99634_c
   Geranyl diphosphate + Isopentenyl diphosphate => Diphosphate + Farnesyl diphosphate  (cytosol)
   Genes: Soil763|Soil763.peg.2762 or Soil763|Soil763.peg.3124

173. MNXR97190_c
   Farnesyl diphosphate + 7 Isopentenyl diphosphate => 7 Diphosphate + (E,E,E,E,E,E,E,Z,Z) Decaprenyl diphosphate  (cytosol)

174. MNXR105053_c
   Isopentenyl diphosphate + (E,E,E,E,E,E,E,Z,Z) Decaprenyl diphosphate => Diphosphate + Undecaprenyl diphosphate  (cytosol)
   Genes: Soil763|Soil763.peg.2320

175. MNXR105042_c
   H2O + Undecaprenyl diphosphate => H+ + Undecaprenyl phosphate + Phosphate  (cytosol)
   Genes: Soil763|Soil763.peg.2377

176. MNXR102373_c
   UDP-N-acetylmuramoyl-L-alanyl-D-glutamyl-meso-2,6-diaminopimeloyl-D-alanyl-D-alanine + Undecaprenyl phosphate => Undecaprenyl-diphospho-N-acetylmuramoyl-L-alanyl-D-glutamyl-meso-2,6-diaminopimeloyl-D-alanyl-D-alanine + UMP  (cytosol)
   Genes: Soil763|Soil763.peg.3134

177. MNXR105037_c
   Undecaprenyl-diphospho-N-acetylmuramoyl-L-alanyl-D-glutamyl-meso-2,6-diaminopimeloyl-D-alanyl-D-alanine + UDP-N-acetyl-D-glucosamine => H+ + UDP + Undecaprenyl-diphospho-N-acetylmuramoyl-(N-acetylglucosamine)-L-ala-D-glu-meso-2,6-diaminopimeloyl-D-ala-D-ala  (cytosol)
   Genes: Soil763|Soil763.peg.3137

178. BIOMASS_Reaction
   0.00650293 Fe2+ + 0.214074 L-Proline + 0.000557809 CoA + 0.139553 UTP + 0.00504062 Calcium + 0.0917461 L-Histidine + 0.436303 L-Leucine + 0.245675 L-Threonine + 0.233442 L-Asparagine + 0.000330231 Zinc + 0.000215957 S-Adenosyl-L-methionine + 0.000215957 Pyridoxal 5'-phosphate + 0.000215957 5,10-Methylenetetrahydrofolate + 0.00756142 Fe3+ + 0.409798 L-Valine + 47.0666 H2O + 9.68419e-05 Menaquinol 8 + 0.000669178 Mn2+ + 0.281354 L-Isoleucine + 0.000215957 10-Formyltetrahydrofolate + 0.000215957 Thiamine diphosphate + 0.000215957 Riboflavin + 0.0253397 DATP + 0.59329 Glycine + 52.4155 ATP + 0.497466 L-Alanine + 0.000215957 FAD + 0.0261638 DGTP + 0.0261638 DCTP + 0.254849 L-Glutamine + 0.0253397 DTTP + 0.233442 L-Aspartate + 0.00504062 Chloride + 0.000432883 NADP+ + 0.208303 GTP + 0.208977 L-Serine + 0.0886878 L-Cysteine + 0.004201 Sulfate + 0.148832 L-Methionine + 0.129292 CTP + 0.000686609 Cu2+ + 0.00840103 Magnesium + 0.286451 L-Arginine + 0.133541 L-Tyrosine + 0.332324 L-Lysine + 0.000215957 5,6,7,8-Tetrahydrofolate + 0.00177318 NAD+ + 0.254849 L-Glutamate + 9.68419e-05 Co2+ + 0.0550478 L-Tryptophan + 0.189029 Potassium + 0.179414 L-Phenylalanine + 0.0968419 Undecaprenyl-diphospho-N-acetylmuramoyl-(N-acetylglucosamine)-L-ala-D-glu-meso-2,6-diaminopimeloyl-D-ala-D-ala => 52.2462 H+ + 0.749462 Diphosphate + 52.2462 ADP + 52.242 Phosphate + Biomass  (cytosol)

179. MNXR102032_c
   H2O + UMP => Uridine + Phosphate  (cytosol)
   Genes: Soil763|Soil763.peg.1242

180. MNXR105163_c
   Uridine + GTP => H+ + GDP + UMP  (cytosol)

181. MNXR105118_c
   ATP + UMP <=> UDP + ADP  (cytosol)
   Genes: Soil763|Soil763.peg.2923 or Soil763|Soil763.peg.3102 or Soil763|Soil763.peg.404

182. MNXR132731_c
   Undecaprenyl phosphate + UDPMurAcoyl L Ala D gamma Glu L Lys D Ala D Ala <=> MurAcoyl L Ala D gamma Glu L Lys D Ala D Ala diphospho undecaprenol + UMP  (cytosol)
   Genes: Soil763|Soil763.peg.3134 or Soil763|Soil763.peg.754

183. MNXR109724_c
   UDPMurAcoyl L Ala D gamma Glu L Lys D Ala D Ala + di-trans,octa-cis-undecaprenyl phosphate <=> MurAcoyl L Ala D gamma Glu L Lys D Ala D Ala diphospho undecaprenol + UMP  (cytosol)
   Genes: Soil763|Soil763.peg.754

184. MNXR103377_c
   Uridine + Phosphate <=> Uracil + Alpha-D-Ribose 1-phosphate  (cytosol)
   Genes: Soil763|Soil763.peg.2729

185. MNXR138258_c
   Deoxyuridine + Phosphate <=> Uracil + 2-Deoxy-D-ribose 1-phosphate  (cytosol)

186. MNXR138728_c
   Deoxyadenosine + Phosphate <=> Adenine + 2-Deoxy-D-ribose 1-phosphate  (cytosol)
   Genes: Soil763|Soil763.peg.2827

187. MNXR138729_c
   Deoxyguanosine + Phosphate <=> Guanine + 2-Deoxy-D-ribose 1-phosphate  (cytosol)
   Genes: Soil763|Soil763.peg.2827

188. MNXR138730_c
   Phosphate + Deoxyinosine <=> Hypoxanthine + 2-Deoxy-D-ribose 1-phosphate  (cytosol)
   Genes: Soil763|Soil763.peg.2827

189. MNXR138868_c
   Thymidine + Phosphate <=> Thymine + 2-Deoxy-D-ribose 1-phosphate  (cytosol)
   Genes: Soil763|Soil763.peg.2729

190. MNXR104887_c
   Thymidine + Phosphate <=> Thymine + 2-deoxy-alpha-D-ribose 1-phosphate  (cytosol)
   Genes: Soil763|Soil763.peg.2729

191. MNXR97818_c
   Deoxyuridine + Phosphate <=> Uracil + 2-deoxy-alpha-D-ribose 1-phosphate  (cytosol)
   Genes: Soil763|Soil763.peg.2729

192. MNXR105142_c
   Uracil + 5-Phospho-alpha-D-ribose 1-diphosphate => Diphosphate + UMP  (cytosol)
   Genes: Soil763|Soil763.peg.2273 or Soil763|Soil763.peg.77

193. MNXR97816_c
   5,6-dihydrouracil + NAD+ <=> H+ + NADH + Uracil  (cytosol)
   Genes: Soil763|Soil763.peg.777

194. MNXR103346_c
   Deoxyguanosine + Phosphate <=> Guanine + 2-deoxy-alpha-D-ribose 1-phosphate  (cytosol)
   Genes: Soil763|Soil763.peg.2827

195. MNXR103345_c
   Guanosine + Phosphate <=> Guanine + Alpha-D-Ribose 1-phosphate  (cytosol)
   Genes: Soil763|Soil763.peg.2827

196. MNXR100409_c
   Guanine + 5-Phospho-alpha-D-ribose 1-diphosphate => Diphosphate + GMP  (cytosol)
   Genes: Soil763|Soil763.peg.414

197. MNXR100144_c
   GMP + ATP <=> GDP + ADP  (cytosol)
   Genes: Soil763|Soil763.peg.1926 or Soil763|Soil763.peg.2281

198. MNXR100381_c
   GMP + H2O => Guanosine + Phosphate  (cytosol)
   Genes: Soil763|Soil763.peg.1242

199. MNXR100432_c
   ATP + Guanosine => H+ + GMP + ADP  (cytosol)

200. MNXR100145_c
   H+ + GMP + DATP <=> GDP + DADP  (cytosol)
   Genes: Soil763|Soil763.peg.2281

201. MNXR95454_c
   DATP + DAMP <=> 2 DADP  (cytosol)
   Genes: Soil763|Soil763.peg.1274

202. MNXR101940_c
   ATP + DADP => DATP + ADP  (cytosol)
   Genes: Soil763|Soil763.peg.1934

203. MNXR97174_c
   H+ + H2O + DATP => DITP + Ammonium  (cytosol)
   Genes: none (spontaneous)

204. MNXR102050_c
   DITP + H2O => H+ + Diphosphate + DIMP  (cytosol)
   Genes: Soil763|Soil763.peg.1744 or Soil763|Soil763.peg.2733

205. MNXR102031_c
   DIMP + H2O => Phosphate + Deoxyinosine  (cytosol)

206. MNXR103348_c
   Phosphate + Deoxyinosine <=> Hypoxanthine + 2-deoxy-alpha-D-ribose 1-phosphate  (cytosol)
   Genes: Soil763|Soil763.peg.2827

207. MNXR100747_c
   H2O + Hypoxanthine + NAD+ => H+ + NADH + Xanthine  (cytosol)
   Genes: Soil763|Soil763.peg.2519

208. MNXR138922_c
   Xanthine + 5-Phospho-alpha-D-ribose 1-diphosphate => Diphosphate + Xanthosine 5'-phosphate  (cytosol)

209. MNXR138486_c
   H2O + ATP + L-Glutamine + Xanthosine 5'-phosphate => 2 H+ + Diphosphate + GMP + AMP + L-Glutamate  (cytosol)
   Genes: Soil763|Soil763.peg.1350

210. MNXR100382_c
   IMP + Ammonium + NADP+ <=> 2 H+ + GMP + NADPH  (cytosol)
   Genes: Soil763|Soil763.peg.1345

211. MNXR95904_c
   2-Oxoglutarate + 5-Aminopentanoate <=> 5-Oxopentanoate + L-Glutamate  (cytosol)

212. MNXR102248_c
   5-Oxopentanoate + H2O + NAD+ => 2 H+ + NADH + Glutarate  (cytosol)
   Genes: Soil763|Soil763.peg.1722 or Soil763|Soil763.peg.2795 or Soil763|Soil763.peg.308

213. MNXR100212_c
   Glutarate + CoA + ATP => Glutaryl-CoA + ADP + Phosphate  (cytosol)

214. MNXR100293_c
   H+ + FAD + Glutaryl-CoA => CO2 + Crotonoyl-CoA + FADH2  (cytosol)
   Genes: Soil763|Soil763.peg.1181

215. MNXR95305_c
   H+ + NADH + Crotonoyl-CoA => Butanoyl-CoA + NAD+  (cytosol)
   Genes: Soil763|Soil763.peg.1898 or Soil763|Soil763.peg.2382 or Soil763|Soil763.peg.2940

216. MNXR106854_c
   Butanoyl-CoA + Acetate <=> Acetyl-CoA + Butyrate  (cytosol)
   Genes: Soil763|Soil763.peg.2942 or Soil763|Soil763.peg.201 or Soil763|Soil763.peg.200 or Soil763|Soil763.peg.611